ViNE_precursor (diCenzo-GC/ViNE_Reconstruction): S-methyl-5'-thioadenosine degradation IV
Organism: an organism or community that the file does not name
4 reactions and 20 genes.

- NoduleIId_WATER + NoduleIId_5-METHYLTHIOADENOSINE → NoduleIId_CPD-560 + NoduleIId_ADENINE in the C. methylthioadenosine nucleosidase, encoded by NoduleIId_MtrunA17Chr3g0145451 or NoduleIId_MtrunA17Chr3g0140051 or NoduleIId_MtrunA17Chr3g0140061 or NoduleIId_MtrunA17Chr6g0486091 or NoduleIId_MtrunA17Chr6g0486081.
- NoduleIIp_WATER + NoduleIIp_5-METHYLTHIOADENOSINE → NoduleIIp_CPD-560 + NoduleIIp_ADENINE in the C. methylthioadenosine nucleosidase, encoded by NoduleIIp_MtrunA17Chr3g0145451 or NoduleIIp_MtrunA17Chr3g0140051 or NoduleIIp_MtrunA17Chr3g0140061 or NoduleIIp_MtrunA17Chr6g0486091 or NoduleIIp_MtrunA17Chr6g0486081.
- NoduleIZ_WATER + NoduleIZ_5-METHYLTHIOADENOSINE → NoduleIZ_CPD-560 + NoduleIZ_ADENINE in the C. methylthioadenosine nucleosidase, encoded by NoduleIZ_MtrunA17Chr3g0145451 or NoduleIZ_MtrunA17Chr3g0140051 or NoduleIZ_MtrunA17Chr3g0140061 or NoduleIZ_MtrunA17Chr6g0486091 or NoduleIZ_MtrunA17Chr6g0486081.
- NoduleIII_WATER + NoduleIII_5-METHYLTHIOADENOSINE → NoduleIII_CPD-560 + NoduleIII_ADENINE in the C. methylthioadenosine nucleosidase, encoded by NoduleIII_MtrunA17Chr3g0145451 or NoduleIII_MtrunA17Chr3g0140051 or NoduleIII_MtrunA17Chr3g0140061 or NoduleIII_MtrunA17Chr6g0486091 or NoduleIII_MtrunA17Chr6g0486081.